BH (cumbof/muODE): tetrapyrrole biosynthesis II (from glycine)
Organism: an organism or community that the file does not name
3 reactions and 3 genes.

1. 5-aminolevulinate hydro-lyase (adding 5-aminolevulinate and cyclizing; porphobilinogen-forming), EC 4.2.1.24
   2 5-Aminolevulinate => 2 H2O + H+ + Porphobilinogen  (cytosol)
   Genes: CP136423_1_1420

2. porphobilinogen:(4-[2-carboxyethyl]-3-[carboxymethyl]pyrrol-2-yl)methyltransferase (hydrolysing), EC 2.5.1.61
   H2O + 4 Porphobilinogen => 4 NH3 + Hydroxymethylbilane  (cytosol)
   Genes: CP136423_1_1418

3. Hydroxymethylbilane hydro-lyase(cyclizing), EC 4.2.1.75
   Hydroxymethylbilane <=> H2O + UroporphyrinogenIII  (cytosol)
   Genes: CP136423_1_1419

Genes: CP136423_1_1420, CP136423_1_1418, CP136423_1_1419